Nucleotide interconversion in Escherichia coli KTE169
Subsystem of AGORA2 Escherichia coli KTE169, a genome-scale metabolic model of Escherichia coli KTE169, version 2.01. It holds 86 reactions and 77 genes.

reaction | equation | compartment | EC | gene rule | PMID
2,3-Cyclic UMP 3-nucleotidohydrolase | 2,3-cyclic UMP(1-) + H2O => 3-UMP(2-) + H+ | cytosol | 3.1.4.16 | A31M_RS21110 | -
2,3-Cyclic CMP 3-nucleotidohydrolase | 2,3-Cyclic CMP + H2O => 3-cmp + H+ | cytosol | 3.1.4.16 | A31M_RS21110 | -
2,3-Cyclic AMP 3-nucleotidohydrolase | 2,3-Cyclic AMP + H2O => 3-AMP(2-) + H+ | cytosol | 3.1.4.16 | A31M_RS21110 | -
2,3-Cyclic GMP 3-nucleotidohydrolase | 2,3-Cyclic GMP + H2O => 3-GMP + H+ | cytosol | 3.1.4.16 | A31M_RS21110 | -
Adenylate Kinase | AMP + ATP <=> 2 ADP | cytosol | 2.7.4.3 | 1182736.3.558_17.peg | -
Adentylate Kinase (GTP) | AMP + GTP <=> ADP + GDP | cytosol | 2.7.4.10, 2.7.4.4 | 1182736.3.558_17.peg | -
Adenylate Cyclase | ATP => 3,5-cyclic AMP(1-) + Diphosphate | cytosol | 4.6.1.1 | (A31M_RS00930 or A31M_RS04650 or WP_000281691.1) or (WP_000281691.1 or A31M_RS04650 or A31M_RS00930) | -
3, 5-Cyclic-Nucleotide Phosphodiesterase | 3,5-cyclic AMP(1-) + H2O => AMP + H+ | cytosol | 3.1.4.17, 3.1.4.53 | A31M_RS04765 or A31M_RS20160 | -
ADPribose Diphosphatase | ADPribose + H2O => AMP + 2 H+ + alpha-D-Ribose 5-phosphate | cytosol | 3.6.1.13 | A31M_RS04755 or WP_000917117.1 | -
AMP nucleosidase | AMP + H2O => Adenine + alpha-D-Ribose 5-phosphate | cytosol | 3.2.2.4 | A31M_RS10740 or WP_001519873.1 | -
adenine deaminase | Adenine + H2O + H+ => Hypoxanthine + Ammonium | cytosol | 3.5.4.2 | WP_001065685.1 or A31M_RS01585 | -
hypoxanthine dehydrogenase | H2O + Hypoxanthine + NAD+ => H+ + NADH + Xanthine | cytosol | 1.17.1.4 | A31M_RS06225 or A31M_RS06220 or A31M_RS06215 | -
Purine-Nucleoside Phosphorylase (Xanthosine) | phosphate + xanthosine <=> alpha-D-Ribose 1-phosphate + Xanthine | cytosol | 2.4.2.-, 2.4.2.1 | A31M_RS23950 or A31M_RS08500 or (WP_000283878.1 or WP_000224879.1) | -
Purine-Nucleoside Phosphorylase (Adenosine) | Adenosine + phosphate <=> Adenine + alpha-D-Ribose 1-phosphate | cytosol | 2.4.2.1 | A31M_RS23950 or A31M_RS08500 or (WP_000283878.1 or WP_000224879.1) | -
Ap4A hydrolase | P(1),P(4)-bis(5-adenosyl) tetraphosphate(4-) + H2O => 2 ADP + 2 H+ | cytosol | 3.6.1.41 | A31M_RS23610 | -
3, 5-Bisphosphate Nucleotidase | H2O + adenosine 3,5-bismonophosphate(4-) => AMP + phosphate | cytosol | 3.1.3.7, 3.1.3.97 | A31M_RS21105 | -
3,5-Cyclic-nucleotide 5-nucleotidohydrolase | 3,5-Cyclic nucleotide + H2O <=> Nucleoside 5-phosphate | cytosol | - | A31M_RS20160 or A31M_RS04765 | -
ATPcytidine 5-Phosphotransferase | ATP + Cytidine => ADP + CMP + H+ | cytosol | 2.7.1.213, 2.7.1.48 | A31M_RS10060 or WP_001295424.1 or (WP_001350149.1 or A31M_RS06570) | -
cytidine kinase (GTP) | Cytidine + GTP => CMP + GDP + H+ | cytosol | 2.7.1.213, 2.7.1.48 | A31M_RS10060 or WP_001295424.1 or (WP_001350149.1 or A31M_RS06570) | -
Cytidylate Kinase (CMP) | ATP + CMP <=> ADP + CDP | cytosol | 2.7.4.14, 2.7.4.25 | WP_000125016.1 or A31M_RS16045 | -
adenylate kinase (CTP) | AMP + CTP <=> ADP + CDP | cytosol | - | 1182736.3.558_17.peg | -
Nucleoside-Diphosphate Kinase (ATP:CDP) | ATP + CDP <=> ADP + CTP | cytosol | 2.7.4.6 | A31M_RS07795 or WP_000963841.1 | -
dCTP deaminase | CTP + H2O + H+ => Ammonium + UTP | cytosol | 3.5.4.13 | A31M_RS10065 or WP_001234767.1 | -
CTP Synthase (NH3) | ATP + Ammonium + UTP => ADP + CTP + 2 H+ + phosphate | cytosol | 6.3.4.2 | A31M_RS06685 or (A31M_RS04115 or WP_001520198.1) | -
ribonucleoside-triphosphate reductase (CTP) | CTP + Reduced thioredoxin => dCTP + H2O + Oxidized thioredoxin | cytosol | 1.17.4.2 | A31M_RS21005 | -
adenylate kinase (dCTP) | AMP + dCTP <=> ADP + dCDP | cytosol | - | 1182736.3.558_17.peg | -
Cytidylate Kinase (dCMP) | ATP + dCMP <=> ADP + dCDP | cytosol | 2.7.4.13, 2.7.4.14, 2.7.4.25 | WP_000125016.1 or A31M_RS16045 | -
Nucleoside-Diphosphate Kinase (ATP:dCDP) | ATP + dCDP <=> ADP + dCTP | cytosol | 2.7.4.6 | A31M_RS07795 or WP_000963841.1 | -
dCTP deaminase | dCTP + H2O + H+ => dUTP + Ammonium | cytosol | 3.5.4.13 | A31M_RS10065 or WP_001234767.1 | -
adenylate kinase (dUTP) | AMP + dUTP <=> ADP + dUDP | cytosol | - | 1182736.3.558_17.peg | -
Nucleoside-Diphosphate Kinase (ATP:dUDP) | ATP + dUDP <=> ADP + dUTP | cytosol | 2.7.4.6 | A31M_RS07795 or WP_000963841.1 | -
ATP:dUMP Phosphotransferase | ATP + dUMP <=> ADP + dUDP | cytosol | 3.2.1.18 | A31M_RS22145 or A31M_RS01720 or WP_001295237.1 | -
UTPcytidine 5-phosphotransferase | Cytidine + UTP => CMP + H+ + UDP | cytosol | 2.7.1.48 | A31M_RS10060 or WP_001295424.1 or (A31M_RS06570 or WP_001350149.1) | -
Nucleoside-Diphosphate Kinase (ATP:UDP) | ATP + UDP <=> ADP + UTP | cytosol | 2.7.4.6 | 1182736.3.2799_16.peg | -
ribonucleoside-triphosphate reductase (UTP) | Reduced thioredoxin + UTP => dUTP + H2O + Oxidized thioredoxin | cytosol | 1.17.4.2 | A31M_RS21005 | -
Uridine triphosphate:AMP phosphotransferase | AMP + UTP <=> ADP + UDP | cytosol | 2.7.4.10 | 1182736.3.558_17.peg | -
Ribonucleoside-Diphosphate Reductase (CDP) | CDP + Reduced thioredoxin => dCDP + H2O + Oxidized thioredoxin | cytosol | 1.17.4.1 | A31M_RS09255 or (A31M_RS07210 and A31M_RS07200 and A31M_RS07205) or A31M_RS09260 | -
Deoxyguanylate Kinase (dGMP:ATP) | ATP + dGMP <=> ADP + dGDP | cytosol | 2.7.4.12, 2.7.4.13, 2.7.4.8 | (A31M_RS01720 or A31M_RS22145 or WP_001295237.1) or (A31M_RS01720 or A31M_RS22145 or WP_001295237.1) | -
adenylate kinase (dGTP) | AMP + dGTP <=> ADP + dGDP | cytosol | - | 1182736.3.558_17.peg | -
Nucleoside-Diphosphate Kinase (ATP:dGDP) | ATP + dGDP <=> ADP + dGTP | cytosol | 2.7.4.6 | A31M_RS07795 or WP_000963841.1 | -
Nucleoside triphosphate tripolyhydrolase | dGTP + H2O => Deoxyguanosine + triphosphate(5-) | cytosol | 3.1.5.1 | WP_000057086.1 | -
adenylate kinase (Inorganic triphosphate) | AMP + triphosphate(5-) <=> ADP + Diphosphate | cytosol | 2.7.4.3 | A31M_RS18385 or WP_001220233.1 | -
Deoxyuridine Kinase (ATP:Deoxyuridine) | ATP + Deoxyuridine => ADP + dUMP + H+ | cytosol | 2.7.1.145, 2.7.1.21 | (WP_000068076.1 or A31M_RS14030) or WP_001173653.1 | -
Thymidylate Synthase | dUMP + 5,10-Methylenetetrahydrofolate => 7,8-Dihydrofolate + dTMP | cytosol | 2.1.1.45 | 1182736.3.3108_20.peg | -
DTMP Kinase | ATP + dTMP => ADP + dTDP | cytosol | 2.7.4.12, 2.7.4.13, 2.7.4.9 | A31M_RS14960 or WP_001257002.1 | -
adenylate kinase (dTTP) | AMP + dTTP <=> ADP + dTDP | cytosol | - | 1182736.3.558_17.peg | -
Nucleoside-Diphosphate Kinase (ATP:dTDP) | ATP + dTDP <=> ADP + dTTP | cytosol | 2.7.4.6 | A31M_RS07795 or WP_000963841.1 | -
Deoxyuridine Phosphorylase | Deoxyuridine + phosphate <=> 2-Deoxy-D-ribose 1-phosphate + uracil | cytosol | 2.4.2.1, 2.4.2.2, 2.4.2.3, 2.4.2.4 | A31M_RS23950 or (WP_000224879.1 or WP_000283878.1) | -
guanosine-5-triphosphate,3-diphosphate diphosphatase | Guanosine 3-diphosphate 5-triphosphate + H2O => H+ + phosphate + Guanosine 3,5-bis(diphosphate) | cytosol | 3.6.1.40 | WP_001314257.1 or A31M_RS01075 | -
guanosine-3,5-bis(diphosphate) 3-diphosphatase | H2O + Guanosine 3,5-bis(diphosphate) => GDP + Diphosphate | cytosol | 3.1.7.2 | A31M_RS06665 or A31M_RS01710 | -
Inosine hydrolase | H2O + Inosine => Hypoxanthine + D-ribose | cytosol | 3.2.2.8 | A31M_RS23720 or A31M_RS09625 | -
Nucleoside-Diphosphate Kinase (ATP:GDP) | ATP + GDP <=> ADP + GTP | cytosol | 2.7.4.6 | A31M_RS07795 or WP_000963841.1 | -
Nucleoside-Diphosphate Kinase (ATP:DIDP) | ATP + dIDP <=> ADP + dITP(4-) | cytosol | 2.7.4.6 | WP_000963841.1 | -
ATP:nucleoside-phosphate phosphotransferase | ATP + Nucleoside phosphate <=> ADP + Nucleoside diphosphate | cytosol | - | WP_001295237.1 or A31M_RS01720 or A31M_RS22145 | -
5-Nucleotidase (dAMP) | dAMP(2-) + H2O => 2-deoxyadenosine + phosphate | cytosol | 3.1.3.5, 3.1.3.89 | A31M_RS00155 or A31M_RS00165 or A31M_RS00170 or A31M_RS18355 | -
Deoxyadenosine Deaminase | 2-deoxyadenosine + H2O + H+ => Deoxyinosine + Ammonium | cytosol | 3.5.4.4 | WP_000567504.1 or A31M_RS12605 | -
5-Nucleotidase (AMP) | AMP + H2O => Adenosine + phosphate | cytosol | 3.1.3.5 | A31M_RS00155 or A31M_RS00170 or A31M_RS00165 or A31M_RS18355 | -
Adenosine Kinase | Adenosine + ATP => ADP + AMP + H+ | cytosol | 2.7.1.20, 2.7.1.74 | A31M_RS23355 or WP_001269520.1 | -
5-Nucleotidase (dGMP) | dGMP + H2O => Deoxyguanosine + phosphate | cytosol | 3.1.3.5, 3.1.3.89 | A31M_RS18355 or A31M_RS00165 or A31M_RS00170 or A31M_RS00155 | -
3, 5-Cyclic-Nucleotide Phosphodiesterase | 3,5-cyclic GMP(1-) + H2O => GMP + H+ | cytosol | 3.1.4.17, 3.1.4.35 | A31M_RS20160 or A31M_RS04765 | -
Guanylate Kinase (GMP:ATP) | ATP + GMP <=> ADP + GDP | cytosol | 2.7.4.8 | (WP_001295237.1 or A31M_RS01720 or A31M_RS22145) or (WP_001295237.1 or A31M_RS22145 or A31M_RS01720) | -
guanylate kinase (GMPdATP) | dATP + GMP <=> dADP + GDP | cytosol | 2.7.4.8 | A31M_RS22145 or A31M_RS01720 or WP_001295237.1 | -
adenylate kinase (dATP) | AMP + dATP <=> ADP + dADP | cytosol | - | 1182736.3.558_17.peg | -
Nucleoside-Diphosphate Kinase (ATP:dADP) | ATP + dADP <=> ADP + dATP | cytosol | 2.7.4.6 | A31M_RS07795 or WP_000963841.1 | -
ATP:AMP Phosphotransferase Ec:2.7.4.11 | ATP + dAMP(2-) <=> ADP + dADP | cytosol | 2.7.4.11 | A31M_RS18385 or WP_001220233.1 | -
GMP Reductase | GMP + 2 H+ + NADPH => IMP + NADP+ + Ammonium | cytosol | 1.7.1.7 | 1182736.3.156.peg | -
Adenylosuccinate Synthase | L-aspartate + GTP + IMP => N6-(1,2-Dicarboxyethyl)-AMP + GDP + 2 H+ + phosphate | cytosol | 6.3.4.4 | 1182736.3.4760.peg | -
IMP Dehydrogenase | H2O + IMP + NAD+ => H+ + NADH + Xanthosine 5-phosphate | cytosol | 1.1.1.205 | 1182736.3.2785_19.peg | -
GMP Synthase | ATP + L-glutamine + H2O + Xanthosine 5-phosphate => AMP + L-glutamate + GMP + 2 H+ + Diphosphate | cytosol | 6.3.5.2 | 1182736.3.2786_17.peg | -
5-Nucleotidase (GMP) | GMP + H2O => Guanosine + phosphate | cytosol | 3.1.3.5 | A31M_RS00165 or A31M_RS00170 or A31M_RS18355 or A31M_RS00155 | -
Guanosine ribohydrolase | Guanosine + H2O => Guanine + D-ribose | cytosol | 3.2.2.1 | A31M_RS23720 or A31M_RS09625 | -
guanosine kinase | ATP + Guanosine => ADP + GMP + H+ | cytosol | 2.7.1.73 | A31M_RS18370 | -
Guanosine Aminohydrolase | Guanosine + H2O + H+ <=> Ammonium + xanthosine | cytosol | 3.5.4.15 | A31M_RS10270 | -
Xanthosine hydrolase | H2O + xanthosine => D-ribose + Xanthine | cytosol | 3.2.2.8 | A31M_RS09625 or A31M_RS23720 | -
5-Nucleotidase (XMP) | H2O + Xanthosine 5-phosphate => phosphate + xanthosine | cytosol | 3.1.3.5 | A31M_RS18355 or A31M_RS00165 or A31M_RS00170 or A31M_RS00155 | -
Ribonucleoside-Diphosphate Reductase (ADP) | ADP + Reduced thioredoxin => dADP + H2O + Oxidized thioredoxin | cytosol | 1.17.4.1 | A31M_RS09255 or (A31M_RS07210 and A31M_RS07200 and A31M_RS07205) or A31M_RS09260 | -
Ribonucleoside-Diphosphate Reductase (GDP) | GDP + Reduced thioredoxin => dGDP + H2O + Oxidized thioredoxin | cytosol | 1.17.4.1 | A31M_RS09255 or (A31M_RS07205 and A31M_RS07200 and A31M_RS07210) or A31M_RS09260 | -
Ribonucleoside-Diphosphate Reductase (UDP) | Reduced thioredoxin + UDP => dUDP + H2O + Oxidized thioredoxin | cytosol | 1.17.4.1 | A31M_RS09255 or (A31M_RS07210 and A31M_RS07200 and A31M_RS07205) or A31M_RS09260 | -
ribonucleoside-triphosphate reductase (ATP) | ATP + Reduced thioredoxin => dATP + H2O + Oxidized thioredoxin | cytosol | 1.17.4.2 | A31M_RS21005 | -
ribonucleoside-triphosphate reductase (GTP) | GTP + Reduced thioredoxin => dGTP + H2O + Oxidized thioredoxin | cytosol | 1.17.4.2 | A31M_RS21005 | -
Sulfate Adenylyltransferase | ATP + H+ + sulfate => 5-adenylyl sulfate(2-) + Diphosphate | cytosol | 2.7.7.4 | 1182736.3.3005_9.peg or 1182736.3.3006_10.peg | -
Adenylyl-Sulfate Kinase | 5-adenylyl sulfate(2-) + ATP => ADP + H+ + Phosphoadenosine phosphosulfate | cytosol | 2.7.1.25 | 1182736.3.3004.peg | -
Thymidine Kinase (ATP:Thymidine) | ATP + Thymidine => ADP + dTMP + H+ | cytosol | 2.7.1.145, 2.7.1.21 | (WP_000068076.1 or A31M_RS14030) or WP_001173653.1 | -
UMP Kinase | ATP + UMP <=> ADP + UDP | cytosol | 2.7.4.14, 2.7.4.22, 2.7.4.4 | (A31M_RS18385 or WP_001220233.1) or (WP_001295237.1 or A31M_RS22145 or A31M_RS01720) | -
ITPcytidine 5-phosphotransferase | Cytidine + ITP(3-) => CMP + H+ + IDP(3-) | cytosol | 2.7.4.14 | (A31M_RS16045 or WP_000125016.1) or (A31M_RS06570 or WP_001350149.1) | -
Nucleoside-Diphosphate Kinase (ATP:IDP) | ATP + IDP(3-) <=> ADP + ITP(3-) | cytosol | 2.7.4.6 | A31M_RS07795 or WP_000963841.1 | -